AGORA2 Actinobacillus pleuropneumoniae serovar 11 str 56153: genome-scale metabolic model of Actinobacillus pleuropneumoniae serovar 11 str 56153 (version 2.01)
AGORA2 reconstructs the metabolism of human-associated microbes: drafts from KBase/ModelSEED refined with the DEMETER pipeline (Heinken et al. 2023, PMID 36658342).

The model has 1805 reactions, 1739 metabolites and 925 genes. Metabolites by compartment: cytosol 1433, extracellular space 153, periplasm 153.

Subsystems (reactions, genes):
- Transport, periplasmatic: 300, 0
- Glycerophospholipid metabolism: 183, 47
- Exchange/demand reaction: 168, 109
- Fatty acid synthesis: 132, 11
- Nucleotide interconversion: 74, 56
- Cell wall biosynthesis: 42, 36
- Lipopolysaccharide biosynthesis: 30, 28
- Valine, leucine, and isoleucine metabolism: 28, 26
- Methionine and cysteine metabolism: 28, 32
- Pyruvate metabolism: 27, 43
- Glycolysis/gluconeogenesis: 27, 36
- Xenobiotics metabolism: 27, 26
- Arginine and proline metabolism: 26, 38
- Folate metabolism: 26, 26
- Reactions with no subsystem: 26, 10
- Ubiquinone and other terpenoid-quinone biosynthesis: 25, 17
- NAD metabolism: 23, 14
- Pentose phosphate pathway: 22, 25
- Flavonoid, isoflavonoid, and polyphenol metabolism: 21, 17
- Pyrimidine synthesis: 20, 18
- Fatty acid oxidation: 19, 12
- Terpenoid backbone biosynthesis: 19, 17
- Fructose and mannose metabolism: 18, 33
- Peptide metabolism: 18, 5
- Biotin metabolism: 17, 10
- Aminosugar metabolism: 17, 28
- Starch and sucrose metabolism: 17, 12
- Citric acid cycle: 16, 21
- Tryptophan metabolism: 16, 22
- Pentose and glucuronate interconversions: 15, 20
- Lysine metabolism: 15, 19
- Histidine metabolism: 15, 16
- Glycine, serine, alanine, and threonine metabolism: 15, 18
- Vitamin B2 metabolism: 14, 13
- Pyrimidine catabolism: 13, 12
- Miscellaneous: 13, 19
- Phenylalanine metabolism: 13, 17
- Purine synthesis: 12, 13
- CoA synthesis: 11, 9
- Vitamin B6 metabolism: 11, 16
- Vitamin B12 metabolism: 11, 4
- Sulfur metabolism: 11, 15
- Purine catabolism: 10, 10
- Thiamine metabolism: 9, 13
- Glyoxylate and dicarboxylate metabolism: 8, 15
- Tyrosine metabolism: 8, 11
- Urea cycle: 8, 8
- Alanine and aspartate metabolism: 8, 10
- Glutamate metabolism: 8, 8
- Galactose metabolism: 8, 13
- Inositol phosphate metabolism: 8, 7
- Propanoate metabolism: 7, 16
- Beta-alanine metabolism: 7, 12
- Nucleotide sugar metabolism: 7, 13
- Heme synthesis: 7, 6
- Methane metabolism: 5, 4
- Glutathione metabolism: 5, 10
- Drug metabolism: 5, 3
- Cholesterol metabolism: 5, 5
- Caffeine metabolism: 4, 1
- Aminobenzoate degradation: 4, 6
- Steroid metabolism: 4, 6
- Nucleotide salvage pathway: 4, 7
- N-glycan degradation: 4, 5
- Phenylpropanoid biosynthesis: 4, 2
- O-glycan degradation: 4, 1
- Geraniol degradation: 4, 9
- Vitamin A metabolism: 4, 5
- Zeatin biosynthesis: 3, 3
- Sphingolipid metabolism: 3, 5
- Tetrahydrobiopterin metabolism: 3, 4
- Squalene and cholesterol synthesis: 3, 4
- Bile acid metabolism: 3, 1
- Nitrogen metabolism: 3, 4
- Fatty acid biosynthesis: 3, 1
- Others: 3, 5
- ROS detoxification: 3, 6
- Toluene degradation: 2, 2
- Ascorbate and aldarate metabolism: 2, 3
- Atrazine degradation: 2, 2
- Oxidative phosphorylation: 2, 3
- Nicotine degradation: 2, 2
- Primary amine metabolism: 2, 2
- tRNA Charging: 2, 3
- Histone phosphorylation: 2, 4
- Limonene and pinene degradation: 2, 4
- Unassigned: 2, 6
- Isoquinoline alkaloid biosynthesis: 2, 2
- Selenoamino acid metabolism: 2, 3
- Taurine and hypotaurine metabolism: 2, 3
- Butanoate metabolism: 1, 1
- Carbon fixation pathways in prokaryotes: 1, 1
- Plant polysaccharide degradation: 1, 1
- C5-branched dibasic acid metabolism: 1, 1
- Heparan sulfate degradation: 1, 1
- Glycosphingolipid metabolism: 1, 2
- D-Arginine and D-ornithine metabolism: 1, 1
- Cyanoamino acid metabolism: 1, 2
- Lipoate metabolism: 1, 1
- Carbon fixation in photosynthetic organisms: 1, 1
- CoA catabolism: 1, 1
- Bile acid synthesis: 1, 2